A KEGG organism pathway
Organism: Flagellimonas maritima (Prokaryotes > Bacteria > Bacteroidota > Flagellimonas) (part 1 of 2)
Projected from a reference pathway through KEGG orthologs, so not all of it need apply to this organism.

## Reaction sequence 1
1) Pyruvate <=> (S)-2-Acetolactate. (S)-2-Acetolactate + CO2 <=> 2 Pyruvate (R00226, EC 2.2.1.6). Catalysed by acetolactate synthase I/II/III large subunit: ilvB (HME9304_03295); acetolactate synthase I/III small subunit: ilvH (HME9304_03294).
2) (S)-2-Acetolactate <=> 3-Hydroxy-3-methyl-2-oxobutanoic acid (R05071, EC 1.1.1.86). Catalysed by ketol-acid reductoisomerase: ilvC (HME9304_03293).
3) 3-Hydroxy-3-methyl-2-oxobutanoic acid <=> (R)-2,3-Dihydroxy-3-methylbutanoate. (R)-2,3-Dihydroxy-3-methylbutanoate + NADP+ <=> 3-Hydroxy-3-methyl-2-oxobutanoic acid + NADPH + H+ (R04440, EC 1.1.1.86). Catalysed by ketol-acid reductoisomerase: ilvC.
* Alternative to steps 2-3: (S)-2-Acetolactate => (R)-2,3-Dihydroxy-3-methylbutanoate. (R)-2,3-Dihydroxy-3-methylbutanoate + NADP+ <=> (S)-2-Acetolactate + NADPH + H+ (R04439, EC 1.1.1.86). Catalysed by ketol-acid reductoisomerase: ilvC.
4) (R)-2,3-Dihydroxy-3-methylbutanoate <=> 3-Methyl-2-oxobutanoic acid. (R)-2,3-Dihydroxy-3-methylbutanoate <=> 3-Methyl-2-oxobutanoic acid + H2O (R04441, EC 4.2.1.9). Catalysed by dihydroxy-acid dehydratase: ilvD (HME9304_03296).
5) 3-Methyl-2-oxobutanoic acid <=> L-Valine. L-Valine + 2-Oxoglutarate <=> 3-Methyl-2-oxobutanoic acid + L-Glutamate (R01214, EC 2.6.1.42). Catalysed by branched-chain amino acid aminotransferase: ilvE (HME9304_00455), HME9304_02910.
6) New starting compound: 2-Oxobutanoate <=> (S)-2-Aceto-2-hydroxybutanoate. Pyruvate + 2-Oxobutanoate <=> (S)-2-Aceto-2-hydroxybutanoate + CO2 (R08648, EC 2.2.1.6). Catalysed by acetolactate synthase I/II/III large subunit: ilvB; acetolactate synthase I/III small subunit: ilvH.
7) (S)-2-Aceto-2-hydroxybutanoate <=> (R)-3-Hydroxy-3-methyl-2-oxopentanoate (R05069, EC 1.1.1.86). Catalysed by ketol-acid reductoisomerase: ilvC.
8) (R)-3-Hydroxy-3-methyl-2-oxopentanoate <=> (R)-2,3-Dihydroxy-3-methylpentanoate. (R)-2,3-Dihydroxy-3-methylpentanoate + NADP+ <=> (R)-3-Hydroxy-3-methyl-2-oxopentanoate + NADPH + H+ (R05068, EC 1.1.1.86). Catalysed by ketol-acid reductoisomerase: ilvC.
9) (R)-2,3-Dihydroxy-3-methylpentanoate <=> (S)-3-Methyl-2-oxopentanoic acid. (R)-2,3-Dihydroxy-3-methylpentanoate <=> (S)-3-Methyl-2-oxopentanoic acid + H2O (R05070, EC 4.2.1.9). Catalysed by dihydroxy-acid dehydratase: ilvD.
10) (S)-3-Methyl-2-oxopentanoic acid <=> L-Isoleucine. L-Isoleucine + 2-Oxoglutarate <=> (S)-3-Methyl-2-oxopentanoic acid + L-Glutamate (R02199, EC 2.6.1.42). Catalysed by branched-chain amino acid aminotransferase: ilvE, HME9304_02910.

## Reaction sequence 2
1) 5-Phospho-alpha-D-ribose 1-diphosphate <=> 1-(5-Phospho-D-ribosyl)-ATP. 1-(5-Phospho-D-ribosyl)-ATP + Diphosphate <=> ATP + 5-Phospho-alpha-D-ribose 1-diphosphate (R01071, EC 2.4.2.17). Catalysed by ATP phosphoribosyltransferase: hisG (HME9304_03073).
2) 1-(5-Phospho-D-ribosyl)-ATP <=> Phosphoribosyl-AMP. 1-(5-Phospho-D-ribosyl)-ATP + H2O <=> Phosphoribosyl-AMP + Diphosphate (R04035, EC 3.6.1.31). Catalysed by phosphoribosyl-AMP cyclohydrolase / phosphoribosyl-ATP pyrophosphohydrolase: HME9304_03082.
3) Phosphoribosyl-AMP <=> 5-(5-Phospho-D-ribosylaminoformimino)-1-(5-phosphoribosyl)-imidazole-4-carboxamide. Phosphoribosyl-AMP + H2O <=> 5-(5-Phospho-D-ribosylaminoformimino)-1-(5-phosphoribosyl)-imidazole-4-carboxamide (R04037, EC 3.5.4.19). Catalysed by phosphoribosyl-AMP cyclohydrolase / phosphoribosyl-ATP pyrophosphohydrolase: HME9304_03082.
4) 5-(5-Phospho-D-ribosylaminoformimino)-1-(5-phosphoribosyl)-imidazole-4-carboxamide <=> N-(5'-Phospho-D-1'-ribulosylformimino)-5-amino-1-(5''-phospho-D-ribosyl)-4-imidazolecarboxamide (R04640, EC 5.3.1.16). Catalysed by phosphoribosylformimino-5-aminoimidazole carboxamide ribotide isomerase: hisA (HME9304_03079).
5) N-(5'-Phospho-D-1'-ribulosylformimino)-5-amino-1-(5''-phospho-D-ribosyl)-4-imidazolecarboxamide <=> D-erythro-1-(Imidazol-4-yl)glycerol 3-phosphate. N-(5'-Phospho-D-1'-ribulosylformimino)-5-amino-1-(5''-phospho-D-ribosyl)-4-imidazolecarboxamide + L-Glutamine <=> D-erythro-1-(Imidazol-4-yl)glycerol 3-phosphate + 1-(5'-Phosphoribosyl)-5-amino-4-imidazolecarboxamide + L-Glutamate (R04558, EC 4.3.2.10). Catalysed by imidazole glycerol-phosphate synthase subunit HisF: hisF (HME9304_03081); imidazole glycerol-phosphate synthase subunit HisH: hisH (HME9304_03077).
6) D-erythro-1-(Imidazol-4-yl)glycerol 3-phosphate <=> 3-(Imidazol-4-yl)-2-oxopropyl phosphate. D-erythro-1-(Imidazol-4-yl)glycerol 3-phosphate <=> 3-(Imidazol-4-yl)-2-oxopropyl phosphate + H2O (R03457, EC 4.2.1.19). Catalysed by imidazoleglycerol-phosphate dehydratase / histidinol-phosphatase: hisB (HME9304_03076).
7) 3-(Imidazol-4-yl)-2-oxopropyl phosphate <=> L-Histidinol phosphate. L-Histidinol phosphate + 2-Oxoglutarate <=> 3-(Imidazol-4-yl)-2-oxopropyl phosphate + L-Glutamate (R03243, EC 2.6.1.9). Catalysed by histidinol-phosphate aminotransferase: hisC (HME9304_02089), HME9304_02860, HME9304_03075, HME9304_03303.
8) L-Histidinol phosphate <=> L-Histidinol. L-Histidinol phosphate + H2O <=> L-Histidinol + Orthophosphate (R03013, EC 3.1.3.15). Catalysed by imidazoleglycerol-phosphate dehydratase / histidinol-phosphatase: hisB.
9) L-Histidinol <=> L-Histidinal. L-Histidinol + NAD+ <=> L-Histidinal + NADH + H+ (R03012, EC 1.1.1.23). Catalysed by histidinol dehydrogenase: hisD (HME9304_03074).
10) L-Histidinal <=> L-Histidine. L-Histidinal + H2O + NAD+ <=> L-Histidine + NADH + H+ (R01163, EC 1.1.1.23). Catalysed by histidinol dehydrogenase: hisD.

## Reaction sequence 3
1) L-Glutamate <=> L-Glutamyl-tRNA(Glu). tRNA(Glu) + L-Glutamate + ATP <=> L-Glutamyl-tRNA(Glu) + Diphosphate + AMP (R05578, EC 6.1.1.17). Catalysed by glutamyl-tRNA synthetase: earS (HME9304_01515).
2) L-Glutamyl-tRNA(Glu) <=> (S)-4-Amino-5-oxopentanoate. L-Glutamyl-tRNA(Glu) + NADPH + H+ <=> (S)-4-Amino-5-oxopentanoate + tRNA(Glu) + NADP+ (R04109, EC 1.2.1.70). Catalysed by glutamyl-tRNA reductase: hemA (HME9304_01667).
3) (S)-4-Amino-5-oxopentanoate <=> 5-Aminolevulinate. 5-Aminolevulinate <=> (S)-4-Amino-5-oxopentanoate (R02272, EC 5.4.3.8). Catalysed by glutamate-1-semialdehyde 2,1-aminomutase: hemL (HME9304_00928).
4) 5-Aminolevulinate <=> Porphobilinogen. 2 5-Aminolevulinate <=> Porphobilinogen + 2 H2O (R00036, EC 4.2.1.24). Catalysed by porphobilinogen synthase: hemB (HME9304_01658).
5) Porphobilinogen <=> Hydroxymethylbilane. 4 Porphobilinogen + H2O <=> Hydroxymethylbilane + 4 Ammonia (R00084, EC 2.5.1.61). Catalysed by hydroxymethylbilane synthase: hemC (HME9304_01666).
6) Hydroxymethylbilane <=> Uroporphyrinogen III. Hydroxymethylbilane <=> Uroporphyrinogen III + H2O (R03165, EC 4.2.1.75). Catalysed by uroporphyrinogen-III synthase: hemD (HME9304_01111), HME9304_01665.
7) Uroporphyrinogen III <=> Coproporphyrinogen III. Uroporphyrinogen III <=> Coproporphyrinogen III + 4 CO2 (R03197, EC 4.1.1.37). Catalysed by uroporphyrinogen decarboxylase: hemE (HME9304_01664).
8) Coproporphyrinogen III <=> Protoporphyrinogen IX. Coproporphyrinogen III + Oxygen <=> Protoporphyrinogen IX + 2 CO2 + 2 H2O (R03220, EC 1.3.3.3). Catalysed by coproporphyrinogen III oxidase: cpoX (HME9304_01661). Alternatively: Coproporphyrinogen III + 2 S-Adenosyl-L-methionine <=> Protoporphyrinogen IX + 2 CO2 + 2 L-Methionine + 2 5'-Deoxyadenosine (R06895, EC 1.3.98.3). Catalysed by oxygen-independent coproporphyrinogen III oxidase: HME9304_02044.
9) Protoporphyrinogen IX => Protoporphyrin. Protoporphyrinogen IX + 3 Acceptor <=> Protoporphyrin + 3 Reduced acceptor (R12605, EC 1.3.99.-). Catalysed by protoporphyrinogen IX oxidase: HME9304_01685.
10) Protoporphyrin <=> Heme. Protoporphyrin + Fe2+ <=> Heme + 2 H+ (R00310, EC 4.98.1.1). Catalysed by protoporphyrin/coproporphyrin ferrochelatase: hemH (HME9304_01671).

## Reaction sequence 4
1) L-Aspartate <=> 4-Phospho-L-aspartate. ATP + L-Aspartate <=> ADP + 4-Phospho-L-aspartate (R00480, EC 2.7.2.4). Catalysed by aspartate kinase: lysC (HME9304_01894); bifunctional aspartokinase / homoserine dehydrogenase 1: metX (HME9304_02247), HME9304_02763.
2) 4-Phospho-L-aspartate <=> L-Aspartate 4-semialdehyde. L-Aspartate 4-semialdehyde + Orthophosphate + NADP+ <=> 4-Phospho-L-aspartate + NADPH + H+ (R02291, EC 1.2.1.11). Catalysed by aspartate-semialdehyde dehydrogenase: HME9304_01436.
3) L-Aspartate 4-semialdehyde <=> (2S,4S)-4-Hydroxy-2,3,4,5-tetrahydrodipicolinate. L-Aspartate 4-semialdehyde + Pyruvate <=> (2S,4S)-4-Hydroxy-2,3,4,5-tetrahydrodipicolinate + H2O (R10147, EC 4.3.3.7). Catalysed by 4-hydroxy-tetrahydrodipicolinate synthase: HME9304_03410.
4) (2S,4S)-4-Hydroxy-2,3,4,5-tetrahydrodipicolinate <=> 2,3,4,5-Tetrahydrodipicolinate. 2,3,4,5-Tetrahydrodipicolinate + NAD+ + H2O <=> (2S,4S)-4-Hydroxy-2,3,4,5-tetrahydrodipicolinate + NADH + H+ (R04198, EC 1.17.1.8). Catalysed by 4-hydroxy-tetrahydrodipicolinate reductase: dapB (HME9304_00302). Alternatively: 2,3,4,5-Tetrahydrodipicolinate + NADP+ + H2O <=> (2S,4S)-4-Hydroxy-2,3,4,5-tetrahydrodipicolinate + NADPH + H+ (R04199, EC 1.17.1.8). Catalysed by 4-hydroxy-tetrahydrodipicolinate reductase: dapB.
5) 2,3,4,5-Tetrahydrodipicolinate <=> LL-2,6-Diaminoheptanedioate. LL-2,6-Diaminoheptanedioate + 2-Oxoglutarate <=> 2,3,4,5-Tetrahydrodipicolinate + L-Glutamate + H2O (R07613, EC 2.6.1.83). Catalysed by LL-diaminopimelate aminotransferase: HME9304_02270.
6) LL-2,6-Diaminoheptanedioate <=> meso-2,6-Diaminoheptanedioate (R02735, EC 5.1.1.7). Catalysed by diaminopimelate epimerase: dapF (HME9304_00007).
7) meso-2,6-Diaminoheptanedioate <=> L-Lysine. meso-2,6-Diaminoheptanedioate <=> L-Lysine + CO2 (R00451, EC 4.1.1.20). Catalysed by diaminopimelate decarboxylase: lysA (HME9304_00417).

## Reaction sequence 5
1) Chorismate <=> Anthranilate. Chorismate + Ammonia <=> Anthranilate + Pyruvate + H2O (R00985, EC 4.1.3.27). Catalysed by anthranilate synthase component I: trpE (HME9304_02450); anthranilate synthase component II: trpG (HME9304_02449). Alternatively: Chorismate + L-Glutamine <=> Anthranilate + Pyruvate + L-Glutamate (R00986, EC 4.1.3.27). Catalysed by anthranilate synthase component I: trpE; anthranilate synthase component II: trpG.
2) Anthranilate <=> N-(5-Phospho-D-ribosyl)anthranilate. N-(5-Phospho-D-ribosyl)anthranilate + Diphosphate <=> Anthranilate + 5-Phospho-alpha-D-ribose 1-diphosphate (R01073, EC 2.4.2.18). Catalysed by anthranilate phosphoribosyltransferase: trpD (HME9304_02448).
3) N-(5-Phospho-D-ribosyl)anthranilate <=> 1-(2-Carboxyphenylamino)-1-deoxy-D-ribulose 5-phosphate (R03509, EC 5.3.1.24). Catalysed by phosphoribosylanthranilate isomerase: trpF (HME9304_02445).
4) 1-(2-Carboxyphenylamino)-1-deoxy-D-ribulose 5-phosphate <=> Indoleglycerol phosphate. 1-(2-Carboxyphenylamino)-1-deoxy-D-ribulose 5-phosphate <=> Indoleglycerol phosphate + CO2 + H2O (R03508, EC 4.1.1.48). Catalysed by indole-3-glycerol phosphate synthase: trpC (HME9304_02447).
5) Indoleglycerol phosphate <=> L-Tryptophan. L-Serine + Indoleglycerol phosphate <=> L-Tryptophan + D-Glyceraldehyde 3-phosphate + H2O (R02722, EC 4.2.1.20). Catalysed by tryptophan synthase alpha chain: trpA (HME9304_02443); tryptophan synthase beta chain: trpB (HME9304_02444).

## Reaction sequence 6
1) L-Aspartate <=> 4-Phospho-L-aspartate. Reaction R00480 (lysC, metX, HME9304_02763), as in step 1 of reaction sequence 4.
2) 4-Phospho-L-aspartate <=> L-Aspartate 4-semialdehyde. Reaction R02291 (HME9304_01436), as in step 2 of reaction sequence 4.
3) L-Aspartate 4-semialdehyde <=> L-Homoserine. L-Homoserine + NAD+ <=> L-Aspartate 4-semialdehyde + NADH + H+ (R01773, EC 1.1.1.3). Catalysed by bifunctional aspartokinase / homoserine dehydrogenase 1: metX, HME9304_02763. Alternatively: L-Homoserine + NADP+ <=> L-Aspartate 4-semialdehyde + NADPH + H+ (R01775, EC 1.1.1.3). Catalysed by bifunctional aspartokinase / homoserine dehydrogenase 1: metX, HME9304_02763.
4) L-Homoserine <=> O-Phospho-L-homoserine. ATP + L-Homoserine <=> ADP + O-Phospho-L-homoserine (R01771, EC 2.7.1.39). Catalysed by homoserine kinase: HME9304_02762.
5) O-Phospho-L-homoserine <=> L-Threonine. O-Phospho-L-homoserine + H2O <=> L-Threonine + Orthophosphate (R01466, EC 4.2.3.1). Catalysed by threonine synthase: thrC (HME9304_02760).

## Reaction sequence 7 (genes listed for only part of it)
1) Geranylgeranyl diphosphate <=> Prephytoene diphosphate. 2 Geranylgeranyl diphosphate <=> Diphosphate + Prephytoene diphosphate (R02065, EC 2.5.1.32). Catalysed by 15-cis-phytoene synthase: crtB (HME9304_02557).
2) Prephytoene diphosphate <=> 15-cis-Phytoene. Prephytoene diphosphate <=> Diphosphate + 15-cis-Phytoene (R04218, EC 2.5.1.32). Catalysed by 15-cis-phytoene synthase: crtB.
3) 15-cis-Phytoene <=> 15,9'-dicis-Phytofluene. Reaction R09653. No gene is listed for this step.
4) 15,9'-dicis-Phytofluene <=> 9,15,9'-tricis-zeta-Carotene. Reaction R09654. No gene is listed for this step.
5) 9,15,9'-tricis-zeta-Carotene <=> 9,9'-dicis-zeta-Carotene. Reaction R09655. No gene is listed for this step.
6) 9,9'-dicis-zeta-Carotene <=> 7,9,9'-tricis-Neurosporene. Reaction R09656. No gene is listed for this step.
7) 7,9,9'-tricis-Neurosporene <=> 7,9,7',9'-tetracis-Lycopene. Reaction R09658. No gene is listed for this step.
8) 7,9,7',9'-tetracis-Lycopene <=> Lycopene. Reaction R07512. No gene is listed for this step.
9) From the product of step 2: 15-cis-Phytoene <=> all-trans-Phytofluene. 15-cis-Phytoene + Acceptor <=> all-trans-Phytofluene + Reduced acceptor (R09692, EC 1.3.99.28, 1.3.99.29, 1.3.99.31). Catalysed by phytoene desaturase: HME9304_02558.
10) all-trans-Phytofluene <=> all-trans-zeta-Carotene. all-trans-Phytofluene + Acceptor <=> all-trans-zeta-Carotene + Reduced acceptor (R04787, EC 1.3.99.28, 1.3.99.29, 1.3.99.31). Catalysed by phytoene desaturase: HME9304_02558.
11) all-trans-zeta-Carotene <=> all-trans-Neurosporene. all-trans-zeta-Carotene + Reduced acceptor + Oxygen <=> all-trans-Neurosporene + 2 H2O + Acceptor (R04798, EC 1.3.99.26, 1.3.99.28, 1.3.99.31). Catalysed by phytoene desaturase: HME9304_02558.
12) all-trans-Neurosporene <=> Lycopene. all-trans-Neurosporene + Reduced acceptor + Oxygen <=> Lycopene + Acceptor + 2 H2O (R04800, EC 1.3.99.26, 1.3.99.31). Catalysed by phytoene desaturase: HME9304_02558.

## Reaction sequence 8
1) 3-Methyl-2-oxobutanoic acid + Acetyl-CoA <=> alpha-Isopropylmalate. alpha-Isopropylmalate + CoA <=> Acetyl-CoA + 3-Methyl-2-oxobutanoic acid + H2O (R01213, EC 2.3.3.13). Catalysed by 2-isopropylmalate synthase: leuA (HME9304_03361).
2) alpha-Isopropylmalate <=> (2R,3S)-3-Isopropylmalate. alpha-Isopropylmalate <=> 2-Isopropylmaleate + H2O (R03968, EC 4.2.1.33). Catalysed by 3-isopropylmalate/(R)-2-methylmalate dehydratase large subunit: leuC (HME9304_03286); 3-isopropylmalate/(R)-2-methylmalate dehydratase small subunit: leuD (HME9304_03287). Then: (2R,3S)-3-Isopropylmalate <=> 2-Isopropylmaleate + H2O (R04001, EC 4.2.1.33). Catalysed by 3-isopropylmalate/(R)-2-methylmalate dehydratase large subunit: leuC; 3-isopropylmalate/(R)-2-methylmalate dehydratase small subunit: leuD.
3) (2R,3S)-3-Isopropylmalate => 4-Methyl-2-oxopentanoate. (2R,3S)-3-Isopropylmalate + NAD+ <=> (2S)-2-Isopropyl-3-oxosuccinate + NADH + H+ (R04426, EC 1.1.1.85). Catalysed by 3-isopropylmalate dehydrogenase: leuB (HME9304_03289), HME9304_03362. Then: 4-Methyl-2-oxopentanoate + CO2 <=> (2S)-2-Isopropyl-3-oxosuccinate (R01652). Non-enzymatic.

## Reaction sequence 9
1) D-Glucose 1-phosphate <=> dTDP-glucose. dTTP + D-Glucose 1-phosphate <=> Diphosphate + dTDP-glucose (R02328, EC 2.7.7.24). Catalysed by glucose-1-phosphate thymidylyltransferase: glgC (HME9304_00711), HME9304_01588, HME9304_02000.
2) dTDP-glucose <=> dTDP-4-oxo-6-deoxy-D-glucose. dTDP-glucose <=> dTDP-4-oxo-6-deoxy-D-glucose + H2O (R06513, EC 4.2.1.46). Catalysed by dTDP-glucose 4,6-dehydratase: HME9304_01556, HME9304_01999.
3) dTDP-4-oxo-6-deoxy-D-glucose <=> dTDP-4-dehydro-beta-L-rhamnose (R06514, EC 5.1.3.13). Catalysed by dTDP-4-dehydrorhamnose 3,5-epimerase: rfbC (HME9304_02001).
4) dTDP-4-dehydro-beta-L-rhamnose <=> dTDP-L-rhamnose. dTDP-L-rhamnose + NADP+ <=> dTDP-4-dehydro-beta-L-rhamnose + NADPH + H+ (R02777, EC 1.1.1.133). Catalysed by dTDP-4-dehydrorhamnose reductase: rfbD (HME9304_02002).

## Reaction sequence 10
1) Lycopene <=> gamma-Carotene (R05341, EC 5.5.1.19). Catalysed by lycopene beta-cyclase: lcyB (HME9304_01749).
2) gamma-Carotene <=> beta-Carotene (R03824, EC 5.5.1.19). Catalysed by lycopene beta-cyclase: lcyB.
3) beta-Carotene <=> beta-Cryptoxanthin. beta-Carotene + 2 Reduced ferredoxin + H+ + Oxygen <=> beta-Cryptoxanthin + 2 Oxidized ferredoxin + H2O (R07558, EC 1.14.15.24). Catalysed by beta-carotene 3-hydroxylase: crtZ (HME9304_02556).
4) beta-Cryptoxanthin <=> Zeaxanthin. beta-Cryptoxanthin + 2 Reduced ferredoxin + H+ + Oxygen <=> Zeaxanthin + 2 Oxidized ferredoxin + H2O (R07559, EC 1.14.15.24). Catalysed by beta-carotene 3-hydroxylase: crtZ.

## Reaction sequence 11
1) Dimethylallyl diphosphate + Isopentenyl diphosphate <=> Geranyl diphosphate. Dimethylallyl diphosphate + Isopentenyl diphosphate <=> Diphosphate + Geranyl diphosphate (R01658, EC 2.5.1.1). Catalysed by geranylgeranyl diphosphate synthase, type II: ggpS (HME9304_01748).
2) Geranyl diphosphate + Isopentenyl diphosphate <=> trans,trans-Farnesyl diphosphate. Geranyl diphosphate + Isopentenyl diphosphate <=> Diphosphate + trans,trans-Farnesyl diphosphate (R02003, EC 2.5.1.10). Catalysed by geranylgeranyl diphosphate synthase, type II: ggpS.
3) trans,trans-Farnesyl diphosphate + Isopentenyl diphosphate <=> Geranylgeranyl diphosphate. trans,trans-Farnesyl diphosphate + Isopentenyl diphosphate <=> Diphosphate + Geranylgeranyl diphosphate (R02061, EC 2.5.1.29). Catalysed by geranylgeranyl diphosphate synthase, type II: ggpS.

## Reaction sequence 12 (genes listed for only part of it)
1) GTP <=> 2,5-Diamino-6-(5-phospho-D-ribosylamino)pyrimidin-4(3H)-one. GTP + 4 H2O <=> Formate + 2,5-Diamino-6-(5-phospho-D-ribosylamino)pyrimidin-4(3H)-one + 2 Orthophosphate (R00425, EC 3.5.4.25). Catalysed by 3,4-dihydroxy 2-butanone 4-phosphate synthase / GTP cyclohydrolase II: HME9304_03324.
2) 2,5-Diamino-6-(5-phospho-D-ribosylamino)pyrimidin-4(3H)-one <=> 5-Amino-6-(5'-phosphoribosylamino)uracil. 2,5-Diamino-6-(5-phospho-D-ribosylamino)pyrimidin-4(3H)-one + H2O <=> 5-Amino-6-(5'-phosphoribosylamino)uracil + Ammonia (R03459, EC 3.5.4.26). Catalysed by diaminohydroxyphosphoribosylaminopyrimidine deaminase / 5-amino-6-(5-phosphoribosylamino)uracil reductase: ribD (HME9304_03420).
3) 5-Amino-6-(5'-phosphoribosylamino)uracil <=> 5-Amino-6-(5'-phospho-D-ribitylamino)uracil. 5-Amino-6-(5'-phospho-D-ribitylamino)uracil + NADP+ <=> 5-Amino-6-(5'-phosphoribosylamino)uracil + NADPH + H+ (R03458, EC 1.1.1.193). Catalysed by diaminohydroxyphosphoribosylaminopyrimidine deaminase / 5-amino-6-(5-phosphoribosylamino)uracil reductase: ribD.
4) 5-Amino-6-(5'-phospho-D-ribitylamino)uracil <=> 5-Amino-6-(1-D-ribitylamino)uracil. Reaction R07280. No gene is listed for this step.
5) New starting compound: D-Ribulose 5-phosphate <=> L-3,4-Dihydroxybutan-2-one 4-phosphate. D-Ribulose 5-phosphate <=> L-3,4-Dihydroxybutan-2-one 4-phosphate + Formate (R07281, EC 4.1.99.12). Catalysed by 3,4-dihydroxy 2-butanone 4-phosphate synthase / GTP cyclohydrolase II: HME9304_03324.
6) 5-Amino-6-(1-D-ribitylamino)uracil + L-3,4-Dihydroxybutan-2-one 4-phosphate <=> 6,7-Dimethyl-8-(D-ribityl)lumazine. 5-Amino-6-(1-D-ribitylamino)uracil + L-3,4-Dihydroxybutan-2-one 4-phosphate <=> 6,7-Dimethyl-8-(D-ribityl)lumazine + 2 H2O + Orthophosphate (R04457, EC 2.5.1.78). Catalysed by 6,7-dimethyl-8-ribityllumazine synthase: ribH (HME9304_00311).
7) 6,7-Dimethyl-8-(D-ribityl)lumazine <=> Riboflavin. 2 6,7-Dimethyl-8-(D-ribityl)lumazine <=> Riboflavin + 5-Amino-6-(1-D-ribitylamino)uracil (R00066, EC 2.5.1.9). Catalysed by riboflavin synthase: ribE (HME9304_01459).
8) Riboflavin <=> FMN. ATP + Riboflavin <=> ADP + FMN (R00549, EC 2.7.1.26). Catalysed by riboflavin kinase / FMN adenylyltransferase: ribF (HME9304_01913).
9) FMN <=> FAD. ATP + FMN <=> Diphosphate + FAD (R00161, EC 2.7.7.2). Catalysed by riboflavin kinase / FMN adenylyltransferase: ribF.

## Reaction sequence 13 (genes listed for only part of it)
1) Chorismate <=> Isochorismate (R01717, EC 5.4.4.2). Catalysed by isochorismate synthase: entC (HME9304_02951).
2) Isochorismate <=> 2-Succinyl-5-enolpyruvyl-6-hydroxy-3-cyclohexene-1-carboxylate. Isochorismate + 2-Oxoglutarate <=> 2-Succinyl-5-enolpyruvyl-6-hydroxy-3-cyclohexene-1-carboxylate + CO2 (R08165, EC 2.2.1.9). Catalysed by 2-succinyl-5-enolpyruvyl-6-hydroxy-3-cyclohexene-1-carboxylate synthase: menD (HME9304_02952).
3) 2-Succinyl-5-enolpyruvyl-6-hydroxy-3-cyclohexene-1-carboxylate <=> (1R,6R)-6-Hydroxy-2-succinylcyclohexa-2,4-diene-1-carboxylate. Reaction R08166. No gene is listed for this step.
4) (1R,6R)-6-Hydroxy-2-succinylcyclohexa-2,4-diene-1-carboxylate <=> 2-Succinylbenzoate. 2-Succinylbenzoate + H2O <=> (1R,6R)-6-Hydroxy-2-succinylcyclohexa-2,4-diene-1-carboxylate (R04031, EC 4.2.1.113). Catalysed by o-succinylbenzoate synthase: menC (HME9304_02959).
5) 2-Succinylbenzoate <=> 2-Succinylbenzoyl-CoA. ATP + 2-Succinylbenzoate + CoA <=> AMP + Diphosphate + 2-Succinylbenzoyl-CoA (R04030, EC 6.2.1.26). Catalysed by o-succinylbenzoate---CoA ligase: menE (HME9304_02961).
6) 2-Succinylbenzoyl-CoA <=> 1,4-Dihydroxy-2-naphthoyl-CoA. 2-Succinylbenzoyl-CoA <=> 1,4-Dihydroxy-2-naphthoyl-CoA + H2O (R07263, EC 4.1.3.36). Catalysed by naphthoate synthase: menB (HME9304_03107).
7) 1,4-Dihydroxy-2-naphthoyl-CoA <=> 1,4-Dihydroxy-2-naphthoate. 1,4-Dihydroxy-2-naphthoyl-CoA + H2O <=> 1,4-Dihydroxy-2-naphthoate + CoA (R07262, EC 3.1.2.28). Catalysed by 1,4-dihydroxy-2-naphthoyl-CoA hydrolase: menI (HME9304_02950).
8) 1,4-Dihydroxy-2-naphthoate + all-trans-Polyprenyl diphosphate <=> Demethylmenaquinol. all-trans-Polyprenyl diphosphate + 1,4-Dihydroxy-2-naphthoate <=> Demethylmenaquinol + Diphosphate + CO2 (R10757, EC 2.5.1.74). Catalysed by 1,4-dihydroxy-2-naphthoate polyprenyltransferase: menA (HME9304_02956).
9) Demethylmenaquinol <=> Menaquinol. Demethylmenaquinol + S-Adenosyl-L-methionine <=> Menaquinol + S-Adenosyl-L-homocysteine (R09736, EC 2.1.1.163). Catalysed by demethylmenaquinone methyltransferase / 2-methoxy-6-polyprenyl-1,4-benzoquinol methylase: ubiE (HME9304_02342).

## Reaction sequence 14 (genes listed for only part of it)
1) L-Glutamyl-tRNA(Glu) <=> (S)-4-Amino-5-oxopentanoate. Reaction R04109 (hemA), as in step 2 of reaction sequence 3.
2) (S)-4-Amino-5-oxopentanoate <=> 5-Aminolevulinate. Reaction R02272 (hemL), as in step 3 of reaction sequence 3.
3) 5-Aminolevulinate <=> Porphobilinogen. Reaction R00036 (hemB), as in step 4 of reaction sequence 3.
4) Porphobilinogen <=> Hydroxymethylbilane. Reaction R00084 (hemC), as in step 5 of reaction sequence 3.
5) Hydroxymethylbilane <=> Uroporphyrinogen III. Reaction R03165 (hemD, HME9304_01665), as in step 6 of reaction sequence 3.
6) Uroporphyrinogen III <=> Precorrin 2. 2 S-Adenosyl-L-methionine + Uroporphyrinogen III <=> 2 S-Adenosyl-L-homocysteine + Precorrin 2 (R03194, EC 2.1.1.107). Catalysed by uroporphyrin-III C-methyltransferase: cobA (HME9304_02255).
7) Precorrin 2 <=> Sirohydrochlorin. Precorrin 2 + NAD+ <=> Sirohydrochlorin + NADH + H+ (R03947, EC 1.3.1.76). Catalysed by precorrin-2 dehydrogenase: met8 (HME9304_02256).
8) Sirohydrochlorin <=> Siroheme. Reaction R02864. No gene is listed for this step.

## Reaction sequence 15 (genes listed for only part of it)
1) Phosphoenolpyruvate + D-Erythrose 4-phosphate <=> 2-Dehydro-3-deoxy-D-arabino-heptonate 7-phosphate. Reaction R01826. No gene is listed for this step.
2) 2-Dehydro-3-deoxy-D-arabino-heptonate 7-phosphate <=> 3-Dehydroquinate. 2-Dehydro-3-deoxy-D-arabino-heptonate 7-phosphate <=> 3-Dehydroquinate + Orthophosphate (R03083, EC 4.2.3.4). Catalysed by 3-dehydroquinate synthase: aroB (HME9304_03055).
3) 3-Dehydroquinate <=> 3-Dehydroshikimate. 3-Dehydroquinate <=> 3-Dehydroshikimate + H2O (R03084, EC 4.2.1.10). Catalysed by 3-dehydroquinate dehydratase II: aroQ (HME9304_02674).
4) 3-Dehydroshikimate <=> Shikimate. Reaction R02413. No gene is listed for this step.
5) Shikimate <=> Shikimate 3-phosphate. ATP + Shikimate <=> ADP + Shikimate 3-phosphate (R02412, EC 2.7.1.71). Catalysed by shikimate kinase: aroK (HME9304_02585).
6) Shikimate 3-phosphate <=> 5-O-(1-Carboxyvinyl)-3-phosphoshikimate. Phosphoenolpyruvate + Shikimate 3-phosphate <=> Orthophosphate + 5-O-(1-Carboxyvinyl)-3-phosphoshikimate (R03460, EC 2.5.1.19). Catalysed by 3-phosphoshikimate 1-carboxyvinyltransferase: HME9304_02278.
7) 5-O-(1-Carboxyvinyl)-3-phosphoshikimate <=> Chorismate. 5-O-(1-Carboxyvinyl)-3-phosphoshikimate <=> Chorismate + Orthophosphate (R01714, EC 4.2.3.5). Catalysed by chorismate synthase: aroC (HME9304_03238).

## Reaction sequence 16 (genes listed for only part of it)
1) Acetyl-CoA + Oxaloacetate <=> Citrate. Citrate + CoA <=> Acetyl-CoA + H2O + Oxaloacetate (R00351, EC 2.3.3.1). Catalysed by citrate synthase: gltA (HME9304_00773).
2) Citrate <=> cis-Aconitate. Citrate <=> cis-Aconitate + H2O (R01325, EC 4.2.1.3). Catalysed by aconitate hydratase: acnA (HME9304_02550).
3) cis-Aconitate <=> Isocitrate. Isocitrate <=> cis-Aconitate + H2O (R01900, EC 4.2.1.3). Catalysed by aconitate hydratase: acnA.
4) Isocitrate <=> Glyoxylate. Reaction R00479. No gene is listed for this step.
5) Acetyl-CoA + Glyoxylate => (S)-Malate. Reaction R00472 or R00473 then R10612. No gene is listed for this step.
6) (S)-Malate <=> Oxaloacetate. (S)-Malate + NAD+ <=> Oxaloacetate + NADH + H+ (R00342, EC 1.1.1.37). Catalysed by malate dehydrogenase: HME9304_00562.

## Reaction sequence 17 (genes listed for only part of it)
1) L-Valine <=> 3-Methyl-2-oxobutanoic acid. Reaction R01214 (ilvE, HME9304_02910), as in step 5 of reaction sequence 1.
2) 3-Methyl-2-oxobutanoic acid <=> 2-Dehydropantoate. 5,10-Methylenetetrahydrofolate + 3-Methyl-2-oxobutanoic acid + H2O <=> Tetrahydrofolate + 2-Dehydropantoate (R01226, EC 2.1.2.11). Catalysed by 3-methyl-2-oxobutanoate hydroxymethyltransferase: panB (HME9304_03355).
3) 2-Dehydropantoate <=> (R)-Pantoate. Reaction R02472. No gene is listed for this step.
4) New starting compound: L-Aspartate <=> beta-Alanine. L-Aspartate <=> beta-Alanine + CO2 (R00489, EC 4.1.1.11). Catalysed by aspartate 1-decarboxylase: panD (HME9304_01206).
5) (R)-Pantoate + beta-Alanine <=> Pantothenate. ATP + (R)-Pantoate + beta-Alanine <=> AMP + Diphosphate + Pantothenate (R02473, EC 6.3.2.1). Catalysed by pantoate--beta-alanine ligase: panC (HME9304_01205).

## Reaction sequence 18 (genes listed for only part of it)
1) Acetyl-CoA <=> Acetoacetyl-CoA. 2 Acetyl-CoA <=> CoA + Acetoacetyl-CoA (R00238, EC 2.3.1.16, 2.3.1.9). Catalysed by acetyl-CoA C-acetyltransferase: atoB (HME9304_02770); acetyl-CoA acyltransferase: fadA (HME9304_00104).
2) Acetoacetyl-CoA + Acetyl-CoA <=> (S)-3-Hydroxy-3-methylglutaryl-CoA. Reaction R01978. No gene is listed for this step.
3) (S)-3-Hydroxy-3-methylglutaryl-CoA <=> (R)-Mevalonate. Reaction R02082. No gene is listed for this step.
4) (R)-Mevalonate <=> (R)-5-Phosphomevalonate. ATP + (R)-Mevalonate <=> ADP + (R)-5-Phosphomevalonate (R02245, EC 2.7.1.36). Catalysed by mevalonate kinase: HME9304_01048.
5) (R)-5-Phosphomevalonate <=> (R)-5-Diphosphomevalonate. Reaction R03245. No gene is listed for this step.
6) (R)-5-Diphosphomevalonate <=> Isopentenyl diphosphate. ATP + (R)-5-Diphosphomevalonate <=> ADP + Orthophosphate + Isopentenyl diphosphate + CO2 (R01121, EC 4.1.1.33). Catalysed by diphosphomevalonate decarboxylase: mvaD (HME9304_01049).
7) Isopentenyl diphosphate <=> Dimethylallyl diphosphate (R01123, EC 5.3.3.2). Catalysed by isopentenyl-diphosphate Delta-isomerase: HME9304_02497.

## Reaction sequence 19 (genes listed for only part of it)
1) Ammonia <=> L-Glutamine. ATP + L-Glutamate + Ammonia <=> ADP + Orthophosphate + L-Glutamine (R00253, EC 6.3.1.2). Catalysed by glutamine synthetase: glnA (HME9304_00485), HME9304_00486.
2) L-Glutamine <=> Carbamoyl phosphate. 2 ATP + L-Glutamine + HCO3- + H2O <=> 2 ADP + Orthophosphate + L-Glutamate + Carbamoyl phosphate (R00575, EC 6.3.5.5). Catalysed by carbamoyl-phosphate synthase large subunit: carB (HME9304_00075); carbamoyl-phosphate synthase small subunit: carA (HME9304_00776).
3) Carbamoyl phosphate <=> L-Citrulline. Reaction R01398. No gene is listed for this step.
4) L-Citrulline <=> N-(L-Arginino)succinate. ATP + L-Citrulline + L-Aspartate <=> AMP + Diphosphate + N-(L-Arginino)succinate (R01954, EC 6.3.4.5). Catalysed by argininosuccinate synthase: HME9304_01034.
5) N-(L-Arginino)succinate <=> L-Arginine. N-(L-Arginino)succinate <=> Fumarate + L-Arginine (R01086, EC 4.3.2.1). Catalysed by argininosuccinate lyase: argH (HME9304_01042).
6) L-Arginine <=> CO2 + Ammonia. Reaction R13308. No gene is listed for this step.

## Reaction sequence 20
1) Chorismate <=> Prephenate (R01715, EC 5.4.99.5). Catalysed by chorismate mutase: aroA (HME9304_02272).
2) Prephenate <=> Phenylpyruvate. Prephenate <=> Phenylpyruvate + H2O + CO2 (R01373, EC 4.2.1.51). Catalysed by prephenate dehydratase: HME9304_02269.
3) Phenylpyruvate <=> L-Phenylalanine. L-Phenylalanine + 2-Oxoglutarate <=> Phenylpyruvate + L-Glutamate (R00694, EC 2.6.1.1, 2.6.1.9). Catalysed by aspartate aminotransferase: aspB (HME9304_02345), HME9304_02410; histidinol-phosphate aminotransferase: hisC, HME9304_02860, HME9304_03075, HME9304_03303.

## Reaction sequence 21 (genes listed for only part of it)
1) Lycopene <=> delta-Carotene. Reaction R06963. No gene is listed for this step.
2) delta-Carotene <=> alpha-Carotene (R06962, EC 5.5.1.19). Catalysed by lycopene beta-cyclase: lcyB.
3) alpha-Carotene <=> Zeinoxanthin. alpha-Carotene + 2 Reduced ferredoxin + H+ + Oxygen <=> Zeinoxanthin + 2 Oxidized ferredoxin + H2O (R07530, EC 1.14.15.24). Catalysed by beta-carotene 3-hydroxylase: crtZ.
4) Zeinoxanthin <=> Lutein. Reaction R07531. No gene is listed for this step.

## Further reactions
* OPC8-CoA <=> trans-2-Enoyl-OPC8-CoA. OPC8-CoA + FAD <=> trans-2-Enoyl-OPC8-CoA + FADH2 (R07888, EC 1.3.3.6). Catalysed by acyl-CoA oxidase: HME9304_02116.
* 3-Oxo-OPC8-CoA <=> OPC6-CoA. OPC6-CoA + Acetyl-CoA <=> CoA + 3-Oxo-OPC8-CoA (R07891, EC 2.3.1.16). Catalysed by acetyl-CoA acyltransferase: fadA.
* OPC6-CoA <=> trans-2-Enoyl-OPC6-CoA. OPC6-CoA + FAD <=> trans-2-Enoyl-OPC6-CoA + FADH2 (R07892, EC 1.3.3.6). Catalysed by acyl-CoA oxidase: HME9304_02116.
* 3-Oxo-OPC6-CoA <=> OPC4-CoA. OPC4-CoA + Acetyl-CoA <=> CoA + 3-Oxo-OPC6-CoA (R07895, EC 2.3.1.16). Catalysed by acetyl-CoA acyltransferase: fadA.
* OPC4-CoA <=> trans-2-Enoyl-OPC4-CoA. OPC4-CoA + FAD <=> trans-2-Enoyl-OPC4-CoA + FADH2 (R07896, EC 1.3.3.6). Catalysed by acyl-CoA oxidase: HME9304_02116.
* 3-Oxo-OPC4-CoA <=> (+)-7-Isojasmonic acid CoA. (+)-7-Isojasmonic acid CoA + Acetyl-CoA <=> CoA + 3-Oxo-OPC4-CoA (R07899, EC 2.3.1.16). Catalysed by acetyl-CoA acyltransferase: fadA.
* 2-Methyl-6-phytylquinol <=> 2,3-Dimethyl-5-phytylquinol. 2-Methyl-6-phytylquinol + S-Adenosyl-L-methionine <=> 2,3-Dimethyl-5-phytylquinol + S-Adenosyl-L-homocysteine (R07501, EC 2.1.1.295). Catalysed by MPBQ/MSBQ methyltransferase: HME9304_00844.
* 6-Geranylgeranyl-2-methylbenzene-1,4-diol <=> 6-Geranylgeranyl-2,3-dimethylbenzene-1,4-diol. S-Adenosyl-L-methionine + 6-Geranylgeranyl-2-methylbenzene-1,4-diol <=> S-Adenosyl-L-homocysteine + 6-Geranylgeranyl-2,3-dimethylbenzene-1,4-diol (R10710, EC 2.1.1.295). Catalysed by MPBQ/MSBQ methyltransferase: HME9304_00844.
* (S)-3-Hydroxy-3-methylglutaryl-CoA <=> (R)-Mevalonate. (R)-Mevalonate + CoA + 2 NAD+ <=> (S)-3-Hydroxy-3-methylglutaryl-CoA + 2 NADH + 2 H+ (R02081, EC 1.1.1.88). Catalysed by hydroxymethylglutaryl-CoA reductase: mvaA (HME9304_01002).
* Glycine <=> L-Serine. 5,10-Methylenetetrahydrofolate + Glycine + H2O <=> Tetrahydrofolate + L-Serine (R00945, EC 2.1.2.1). Catalysed by glycine hydroxymethyltransferase: glyA (HME9304_03379).
* Glycine <=> Ammonia. Glycine + Tetrahydrofolate + NAD+ <=> 5,10-Methylenetetrahydrofolate + Ammonia + CO2 + NADH + H+ (R01221, EC 1.4.1.27). Catalysed by glycine cleavage system P protein (glycine dehydrogenase): gldC (HME9304_00848); dihydrolipoyl dehydrogenase: HME9304_02676, pdhD (HME9304_03314); glycine cleavage system T protein (aminomethyltransferase): gcvT (HME9304_02759); glycine cleavage system H protein: HME9304_02126.
* 2-Methoxy-6-all-trans-polyprenyl-1,4-benzoquinol <=> 5-Methoxy-2-methyl-3-(all-trans-polyprenyl)benzene-1,4-diol. S-Adenosyl-L-methionine + 2-Methoxy-6-all-trans-polyprenyl-1,4-benzoquinol <=> S-Adenosyl-L-homocysteine + 5-Methoxy-2-methyl-3-(all-trans-polyprenyl)benzene-1,4-diol (R09737, EC 2.1.1.201). Catalysed by demethylmenaquinone methyltransferase / 2-methoxy-6-polyprenyl-1,4-benzoquinol methylase: ubiE.
* D-Fructose 6-phosphate <=> D-Mannose 6-phosphate. D-Mannose 6-phosphate <=> D-Fructose 6-phosphate (R00772, EC 5.3.1.8). Catalysed by mannose-6-phosphate isomerase: manA (HME9304_02499).
* D-Mannose 6-phosphate <=> D-Mannose 1-phosphate (R01818, EC 5.4.2.8). Catalysed by phosphomannomutase: manB (HME9304_03247).
* D-Mannose 1-phosphate <=> GDP-mannose. GTP + D-Mannose 1-phosphate <=> Diphosphate + GDP-mannose (R00885, EC 2.7.7.13). Catalysed by mannose-1-phosphate guanylyltransferase: manC (HME9304_00857).
* D-Glyceraldehyde 3-phosphate + Pyruvate <=> 1-Deoxy-D-xylulose 5-phosphate. Pyruvate + D-Glyceraldehyde 3-phosphate <=> 1-Deoxy-D-xylulose 5-phosphate + CO2 (R05636, EC 2.2.1.7). Catalysed by 1-deoxy-D-xylulose-5-phosphate synthase: HME9304_01731.
* Anthraniloyl-CoA <=> 2-Methylquinolin-4-ol. Anthraniloyl-CoA + 2 Malonyl-CoA <=> 2-Methylquinolin-4-ol + 3 CO2 + 3 CoA (R12049, EC 2.3.1.-). Catalysed by acyl carrier protein: HME9304_01350, HME9304_03188.
* Indoleglycerol phosphate <=> Indole. Indoleglycerol phosphate <=> Indole + D-Glyceraldehyde 3-phosphate (R02340, EC 4.2.1.20). Catalysed by tryptophan synthase alpha chain: trpA; tryptophan synthase beta chain: trpB.
* L-Methionine <=> S-Adenosyl-L-methionine. Orthophosphate + Diphosphate + S-Adenosyl-L-methionine <=> ATP + L-Methionine + H2O (R00177, EC 2.5.1.6). Catalysed by S-adenosylmethionine synthetase: metK (HME9304_02240).
* L-Tryptophan <=> Tryptamine. L-Tryptophan <=> Tryptamine + CO2 (R00685, EC 4.1.1.105, 4.1.1.28). Catalysed by aromatic-L-amino-acid/L-tryptophan decarboxylase: HME9304_02265.
* ADP-glucose <=> Amylose. ADP-glucose + Amylose <=> ADP + Amylose (R02421, EC 2.4.1.21). Catalysed by starch synthase: glgA (HME9304_00774), HME9304_01204.
* Amylose <=> Starch (R02110, EC 2.4.1.18). Catalysed by 1,4-alpha-glucan branching enzyme: glgB (HME9304_02681).
* L-Serine <=> O-Acetyl-L-serine. L-Serine + Acetyl-CoA <=> O-Acetyl-L-serine + CoA (R00586, EC 2.3.1.30). Catalysed by serine O-acetyltransferase: cysE (HME9304_03090).
* Canthaxanthin <=> Phoenicoxanthin. Canthaxanthin + 2 Reduced ferredoxin + H+ + Oxygen <=> Phoenicoxanthin + 2 Oxidized ferredoxin + H2O (R07568, EC 1.14.15.24). Catalysed by beta-carotene 3-hydroxylase: crtZ.
* Phoenicoxanthin <=> Astaxanthin. Phoenicoxanthin + 2 Reduced ferredoxin + H+ + Oxygen <=> Astaxanthin + 2 Oxidized ferredoxin + H2O (R07572, EC 1.14.15.24). Catalysed by beta-carotene 3-hydroxylase: crtZ.

The pathway described above: Biosynthesis of secondary metabolites - Flagellimonas maritima
KEGG pathway spon01110
Class: Pathway map
